Transport, Inner Membrane in an organism or community that the file does not name (part 2 of 3)
Subsystem of SRR9220565.asm1 (Gibbons-Lab/2021_microbiome_course_data), a genome-scale metabolic model of an organism or community that the file does not name. It holds 405 reactions and 337 genes.
The model file names no subsystems; reactions are grouped by the subsystem or pathway that their identifiers have in BiGG, VMH, KEGG or MetaCyc, so a group may be only a fragment of its pathway.

149. D-glucose transport via ABC system (periplasm), EC 3.6.3.17
   ATP [cytosol] + D-Glucose [periplasm] + H2O [cytosol] => ADP [cytosol] + D-Glucose [cytosol] + H+ [cytosol] + Phosphate [cytosol]
   Genes: (k141_20_21 and k141_20_22) or (k141_118_124 and k141_118_125 and k141_118_126)

150. D-glucose transport in via proton symport (periplasm)
   D-Glucose [periplasm] + H+ [periplasm] => D-Glucose [cytosol] + H+ [cytosol]
   Genes: k141_153_92 or k141_203_21

151. L-glutamine transport via ABC system (periplasm), EC 3.6.3.21
   ATP [cytosol] + L-Glutamine [periplasm] + H2O [cytosol] => ADP [cytosol] + L-Glutamine [cytosol] + H+ [cytosol] + Phosphate [cytosol]
   Genes: (k141_102_49 and k141_27_1) or (k141_176_5 and k141_176_6 and k141_176_7)

152. L-glutamate transport via ABC system (periplasm), EC 3.6.3.21
   ATP [cytosol] + L-Glutamate [periplasm] + H2O [cytosol] => ADP [cytosol] + L-Glutamate [cytosol] + H+ [cytosol] + Phosphate [cytosol]
   Genes: (k141_168_72 and k141_168_73 and k141_168_74 and k141_168_75) or (k141_27_1 and k141_27_2 and k141_27_3 and k141_27_4)

153. 4-aminobutyrate/glutamate antiport (periplasm)
   4-Aminobutanoate [cytosol] + L-Glutamate [periplasm] <=> 4-Aminobutanoate [periplasm] + L-Glutamate [cytosol]
   Genes: k141_103_2

154. 4-aminobutyrate transport in via proton symport (periplasm)
   4-Aminobutanoate [periplasm] + H+ [periplasm] => 4-Aminobutanoate [cytosol] + H+ [cytosol]
   Genes: k141_48_34

155. L-glutamate transport via proton symport, reversible (periplasm)
   L-Glutamate [periplasm] + H+ [periplasm] => L-Glutamate [cytosol] + H+ [cytosol]
   Genes: k141_199_70 or k141_203_71

156. Na+/glutamate symport (periplasm)
   L-Glutamate [periplasm] + Sodium [periplasm] => L-Glutamate [cytosol] + Sodium [cytosol]
   Genes: k141_190_59 or k141_199_70

157. Glyceraldehyde facilitated diffusion (periplasm)
   D-Glyceraldehyde [periplasm] <=> D-Glyceraldehyde [cytosol]
   Genes: k141_171_41

158. Sn-Glycerol 2-phosphate transport via ABC system (periplasm)
   ATP [cytosol] + Glycerol 2-phosphate [periplasm] + H2O [cytosol] => ADP [cytosol] + Glycerol 2-phosphate [cytosol] + H+ [cytosol] + Phosphate [cytosol]
   Genes: k141_20_21 and k141_20_22 and k141_20_23 and k141_20_24

159. Sn-Glycerol 3-phosphate transport via ABC system (periplasm), EC 3.6.3.20
   ATP [cytosol] + Glycerol 3-phosphate [periplasm] + H2O [cytosol] => ADP [cytosol] + Glycerol 3-phosphate [cytosol] + H+ [cytosol] + Phosphate [cytosol]
   Genes: k141_20_21 and k141_20_22 and k141_20_23 and k141_20_24

160. Glycerol-3-phosphate : phosphate antiporter (periplasm)
   Glycerol 3-phosphate [periplasm] + Phosphate [cytosol] => Glycerol 3-phosphate [cytosol] + Phosphate [periplasm]
   Genes: k141_118_35

161. D-glycerate transport via proton symport, reversible (periplasm)
   (R)-Glycerate [periplasm] + H+ [periplasm] => (R)-Glycerate [cytosol] + H+ [cytosol]
   Genes: k141_162_21 or k141_219_12

162. Glycolate transport via proton symport, reversible (periplasm)
   Glycolate [periplasm] + H+ [periplasm] => Glycolate [cytosol] + H+ [cytosol]
   Genes: k141_190_10 or k141_91_97

163. Glycolate transport via sodium symport (periplasm)
   Glycolate [periplasm] + Sodium [periplasm] => Glycolate [cytosol] + Sodium [cytosol]
   Genes: k141_203_61

164. Glycerol transport via channel (periplasm)
   Glycerol [cytosol] <=> Glycerol [periplasm]
   Genes: k141_171_41 (can also be spontaneous)

165. Guanine transport in via proton symport (periplasm)
   Guanine [periplasm] + H+ [periplasm] => Guanine [cytosol] + H+ [cytosol]
   Genes: k141_153_24 or k141_190_119 or k141_190_60 or k141_190_70

166. Guanine transport via diffusion (periplasm)
   Guanine [periplasm] <=> Guanine [cytosol]
   Genes: k141_153_21 or k141_190_60 or k141_203_58

167. H2O transport via diffusion (periplasm)
   H2O [periplasm] <=> H2O [cytosol]
   Genes: k141_54_38 (can also be spontaneous)

168. Hydrogen transport diffusion (periplasm)
   Hydrogen [periplasm] <=> Hydrogen [cytosol]
   Genes: (k141_29_64 and k141_46_14) (can also be spontaneous)

169. S 3 Hydroxyacetylthio acid transport diffusion C40   periplasm
   3 Hydroxy 4 acetylthiobutanoic acid [periplasm] <=> 3 Hydroxy 4 acetylthiobutanoic acid [cytosol]

170. 3-hydroxycinnamic acid transport via proton symport, reversible (periplasm)
   3-hydroxycinnamic acid [periplasm] + H+ [periplasm] => 3-hydroxycinnamic acid [cytosol] + H+ [cytosol]
   Genes: k141_89_16

171. Hexanoate transport via proton symport, reversible (periplasm)
   H+ [periplasm] + Hexanoate (n-C6:0) [periplasm] => H+ [cytosol] + Hexanoate (n-C6:0) [cytosol]
   Genes: k141_118_52

172. L-histidine transport via ABC system (periplasm), EC 3.6.3.21
   ATP [cytosol] + H2O [cytosol] + L-Histidine [periplasm] => ADP [cytosol] + H+ [cytosol] + L-Histidine [cytosol] + Phosphate [cytosol]
   Genes: (k141_20_25 and k141_20_26 and k141_20_27) or (k141_27_1 and k141_27_2 and k141_27_3 and k141_27_4) or (k141_46_37 and k141_46_38 and k141_46_39 and k141_46_40)

173. L-histidine reversible transport via proton symport (periplasm)
   H+ [periplasm] + L-Histidine [periplasm] => H+ [cytosol] + L-Histidine [cytosol]
   Genes: k141_20_44 or k141_43_28

174. L-homoserineserine efflux via proton symport
   H+ [periplasm] + L-Homoserine [cytosol] => H+ [cytosol] + L-Homoserine [periplasm]
   Genes: k141_146_10 or k141_176_9

175. 3-(3-hydroxyphenyl)propionate transport via proton symport, reversible (periplasm)
   3-(3-hydroxy-phenyl)propionate [periplasm] + H+ [periplasm] => 3-(3-hydroxy-phenyl)propionate [cytosol] + H+ [cytosol]
   Genes: k141_89_16

176. Hypoxanthine transport in via proton symport (periplasm)
   H+ [periplasm] + Hypoxanthine [periplasm] => H+ [cytosol] + Hypoxanthine [cytosol]
   Genes: k141_190_119 or k141_190_70

177. Hypoxanthine transport (periplasm)
   Hypoxanthine [periplasm] <=> Hypoxanthine [cytosol]
   Genes: k141_153_21 or k141_203_58

178. Isocitrate transport in via proton symport
   H+ [periplasm] + Isocitrate [periplasm] => H+ [cytosol] + Isocitrate [cytosol]
   Genes: k141_21_15

179. L-idonate transport via proton symport, reversible (periplasm), EC 3.6.3
   H+ [periplasm] + L-Idonate [periplasm] => H+ [cytosol] + L-Idonate [cytosol]
   Genes: k141_199_129

180. Indole transport via proton symport, irreversible (periplasm)
   H+ [periplasm] + Indole [periplasm] => H+ [cytosol] + Indole [cytosol]
   Genes: k141_45_89 or (k141_45_88 and k141_72_2) or (k141_45_89 and k141_71_4) or (k141_72_2 and k141_91_31) or (k141_27_7 and k141_72_2 and k141_91_31)

181. Indole transport via proton symport, reversible (periplasm)
   H+ [periplasm] + Indole [periplasm] => H+ [cytosol] + Indole [cytosol]
   Genes: k141_62_54

182. Na+/myo-inositol symporter (periplasm)
   Myo-Inositol [periplasm] + Sodium [periplasm] => Myo-Inositol [cytosol] + Sodium [cytosol]
   Genes: k141_190_85

183. Isethionate transport via ABC system (periplasm)
   ATP [cytosol] + H2O [cytosol] + Isethionic acid [periplasm] => ADP [cytosol] + H+ [cytosol] + Isethionic acid [cytosol] + Phosphate [cytosol]
   Genes: k141_29_28 or k141_89_6 or (k141_29_25 and k141_29_28) or (k141_89_5 and k141_89_6) or (k141_29_25 and k141_29_26 and k141_29_28) or (k141_89_5 and k141_89_6 and k141_89_8)

184. L-alanyl-D-glutamate transport in via proton symport (periplasm)
   L-alanine-D-glutamate [periplasm] + H+ [periplasm] => L-alanine-D-glutamate [cytosol] + H+ [cytosol]
   Genes: k141_203_127 or k141_61_32 or k141_71_23 or k141_73_7

185. L-alanyl-L-glutamate transport in via proton symport (periplasm)
   L-alanine-L-glutamate [periplasm] + H+ [periplasm] => L-alanine-L-glutamate [cytosol] + H+ [cytosol]
   Genes: k141_203_127 or k141_61_32 or k141_71_23 or k141_73_7

186. Lipoate transport via proton symport (periplasm)
   H+ [periplasm] + Lipoate [periplasm] => H+ [cytosol] + Lipoate [cytosol]

187. L-Lyxose transport via proton symport (periplasm)
   H+ [periplasm] + L-Lyxose [periplasm] => H+ [cytosol] + L-Lyxose [cytosol]
   Genes: k141_171_60

188. L-lactate reversible transport via proton symport (periplasm)
   H+ [periplasm] + L-Lactate [periplasm] => H+ [cytosol] + L-Lactate [cytosol]
   Genes: k141_190_10 or k141_91_97

189. D-Malate transport via proton symport (2 H) (periplasm)
   2 H+ [periplasm] + D-Malate [periplasm] => 2 H+ [cytosol] + D-Malate [cytosol]
   Genes: k141_189_69

190. Maltohexaose transport via ABC system (periplasm)
   ATP [cytosol] + H2O [cytosol] + Maltohexaose [periplasm] => ADP [cytosol] + H+ [cytosol] + Maltohexaose [cytosol] + Phosphate [cytosol]
   Genes: k141_203_22 and k141_203_23 and k141_203_24 and k141_203_26

191. Maltopentaose transport via ABC system (periplasm)
   ATP [cytosol] + H2O [cytosol] + Maltopentaose [periplasm] => ADP [cytosol] + H+ [cytosol] + Maltopentaose [cytosol] + Phosphate [cytosol]
   Genes: k141_203_22 and k141_203_23 and k141_203_24 and k141_203_26

192. Maltotriose transport via ABC system (periplasm), EC 3.6.3
   ATP [cytosol] + H2O [cytosol] + Maltotriose [periplasm] => ADP [cytosol] + H+ [cytosol] + Maltotriose [cytosol] + Phosphate [cytosol]
   Genes: k141_203_22 and k141_203_23 and k141_203_24 and k141_203_26

193. Maltotetraose transport via ABC system (periplasm), EC 3.6.3
   ATP [cytosol] + H2O [cytosol] + Maltotetraose [periplasm] => ADP [cytosol] + H+ [cytosol] + Maltotetraose [cytosol] + Phosphate [cytosol]
   Genes: k141_203_22 and k141_203_23 and k141_203_24 and k141_203_26

194. Maltose transport via ABC system (periplasm), EC 3.6.3.19
   ATP [cytosol] + H2O [cytosol] + Maltose [periplasm] => ADP [cytosol] + H+ [cytosol] + Maltose [cytosol] + Phosphate [cytosol]
   Genes: k141_203_22 and k141_203_23 and k141_203_24 and k141_203_26

195. Malate transport via proton symport (2 H) (periplasm)
   2 H+ [periplasm] + L-Malate [periplasm] => 2 H+ [cytosol] + L-Malate [cytosol]
   Genes: k141_189_69

196. Malate transport via proton symport (3 H) (periplasm)
   3 H+ [periplasm] + L-Malate [periplasm] => 3 H+ [cytosol] + L-Malate [cytosol]
   Genes: k141_199_4 or k141_203_119

197. Mannose-6-phosphate transport via phosphate antiport (periplasm)
   D-Mannose 6-phosphate [periplasm] + 2 Phosphate [cytosol] => D-Mannose 6-phosphate [cytosol] + 2 Phosphate [periplasm]
   Genes: k141_190_72

198. Methanol reversible transport via diffusion (periplasm)
   Methanol [periplasm] <=> Methanol [cytosol]
   Genes: none (spontaneous)

199. D-methionine transport via ABC system (periplasm)
   ATP [cytosol] + H2O [cytosol] + D-Methionine [periplasm] => ADP [cytosol] + H+ [cytosol] + D-Methionine [cytosol] + Phosphate [cytosol]
   Genes: (k141_208_2 and k141_208_3) or (k141_208_2 and k141_208_3 and k141_208_4)

200. 1-O-methyl-Beta-D-glucuronate transport via proton symport (periplasm)
   H+ [periplasm] + 1-O-methyl-Beta-D-glucuronate [periplasm] => H+ [cytosol] + 1-O-methyl-Beta-D-glucuronate [cytosol]
   Genes: k141_61_51

201. L-methionine S-oxide transport via ABC system (periplasm)
   ATP [cytosol] + H2O [cytosol] + L-Methionine Sulfoxide [periplasm] => ADP [cytosol] + H+ [cytosol] + L-Methionine Sulfoxide [cytosol] + Phosphate [cytosol]

202. L-methionine R-oxide transport via ABC system (periplasm)
   ATP [cytosol] + H2O [cytosol] + L-methionine-R-sulfoxide [periplasm] => ADP [cytosol] + H+ [cytosol] + L-methionine-R-sulfoxide [cytosol] + Phosphate [cytosol]

203. Magnesium transport in via proton symport (periplasm)
   H+ [periplasm] + Magnesium [periplasm] => H+ [cytosol] + Magnesium [cytosol]
   Genes: k141_146_2

204. S-methylmethionine permease (periplasm)
   H+ [periplasm] + S-Methyl-L-methionine [periplasm] => H+ [cytosol] + S-Methyl-L-methionine [cytosol]
   Genes: k141_118_118

205. Methanesulfonate transport via ABC system (periplasm)
   ATP [cytosol] + H2O [cytosol] + Methanesulfonate [periplasm] => ADP [cytosol] + H+ [cytosol] + Methanesulfonate [cytosol] + Phosphate [cytosol]
   Genes: k141_29_28 or k141_89_6 or (k141_29_25 and k141_29_28) or (k141_89_5 and k141_89_6) or (k141_29_25 and k141_29_26 and k141_29_28) or (k141_89_5 and k141_89_6 and k141_89_8)

206. Passive diffusion
   M-Xylene [periplasm] <=> M-Xylene [cytosol]

207. Nicotinic acid transport via proton symport  periplasm
   H+ [periplasm] + Nicotinate [periplasm] => H+ [cytosol] + Nicotinate [cytosol]
   Genes: k141_118_27

208. Ammonia transport out via proton antiport
   H+ [periplasm] + Ammonium [cytosol] => H+ [cytosol] + Ammonium [periplasm]
   Genes: k141_10_71

209. NMN permease (periplasm)
   NMN [periplasm] => NMN [cytosol]
   Genes: k141_50_2

210. Nitrate transport via ABC system (periplasm), EC 3.6.3.26
   ATP [cytosol] + H2O [cytosol] + Nitrate [periplasm] => ADP [cytosol] + H+ [cytosol] + Nitrate [cytosol] + Phosphate [cytosol]
   Genes: k141_29_25 or (k141_29_26 and k141_89_6) or (k141_89_5 and k141_89_6)

211. Nitrate transport in via proton symport (periplasm)
   H+ [periplasm] + Nitrate [periplasm] => H+ [cytosol] + Nitrate [cytosol]
   Genes: k141_103_26

212. Oxaloacetate transport via proton symport 2 H  periplasm
   2 H+ [periplasm] + Oxaloacetate [periplasm] => 2 H+ [cytosol] + Oxaloacetate [cytosol]
   Genes: k141_189_69

213. Orotate transport via proton symport (2 H) (periplasm)
   2 H+ [periplasm] + Orotate [periplasm] => 2 H+ [cytosol] + Orotate [cytosol]
   Genes: k141_189_69

214. Phosphatidate transport via ABC system (n-C12:0, periplasm)
   ATP [cytosol] + H2O [cytosol] + 1,2-didodecanoyl-sn-glycerol 3-phosphate [cytosol] => ADP [cytosol] + H+ [cytosol] + 1,2-didodecanoyl-sn-glycerol 3-phosphate [periplasm] + Phosphate [cytosol]
   Genes: k141_29_6

215. Phosphatidate transport via ABC system (n-C14:0, periplasm)
   ATP [cytosol] + H2O [cytosol] + 1,2-ditetradecanoyl-sn-glycerol 3-phosphate [cytosol] => ADP [cytosol] + H+ [cytosol] + 1,2-ditetradecanoyl-sn-glycerol 3-phosphate [periplasm] + Phosphate [cytosol]
   Genes: k141_29_6

216. Phosphatidate transport via ABC system (n-C14:1, periplasm)
   ATP [cytosol] + H2O [cytosol] + 1,2-ditetradec-7-enoyl-sn-glycerol 3-phosphate [cytosol] => ADP [cytosol] + H+ [cytosol] + 1,2-ditetradec-7-enoyl-sn-glycerol 3-phosphate [periplasm] + Phosphate [cytosol]
   Genes: k141_29_6

217. Phosphatidate transport via ABC system (n-C16:0, periplasm)
   ATP [cytosol] + H2O [cytosol] + 1,2-dihexadecanoyl-sn-glycerol 3-phosphate [cytosol] => ADP [cytosol] + H+ [cytosol] + 1,2-dihexadecanoyl-sn-glycerol 3-phosphate [periplasm] + Phosphate [cytosol]
   Genes: k141_29_6

218. Phosphatidate transport via ABC system (n-C16:1, periplasm)
   ATP [cytosol] + H2O [cytosol] + 1,2-dihexadec-9-enoyl-sn-glycerol 3-phosphate [cytosol] => ADP [cytosol] + H+ [cytosol] + 1,2-dihexadec-9-enoyl-sn-glycerol 3-phosphate [periplasm] + Phosphate [cytosol]
   Genes: k141_29_6

219. Phosphatidate transport via ABC system (n-C18:0, periplasm)
   ATP [cytosol] + H2O [cytosol] + 1,2-dioctadecanoyl-sn-glycerol 3-phosphate [cytosol] => ADP [cytosol] + H+ [cytosol] + 1,2-dioctadecanoyl-sn-glycerol 3-phosphate [periplasm] + Phosphate [cytosol]
   Genes: k141_29_6

220. Phosphatidate transport via ABC system (n-C18:1, periplasm)
   ATP [cytosol] + H2O [cytosol] + 1,2-dioctadec-11-enoyl-sn-glycerol 3-phosphate [cytosol] => ADP [cytosol] + H+ [cytosol] + 1,2-dioctadec-11-enoyl-sn-glycerol 3-phosphate [periplasm] + Phosphate [cytosol]
   Genes: k141_29_6

221. Phenylacetic acid transport via sodium symport MSF
   Sodium [periplasm] + Phenylacetic acid [periplasm] <=> Sodium [cytosol] + Phenylacetic acid [cytosol]
   Genes: k141_203_61

222. Phosphatidylethanolamine transport via ABC system (n-C12:0, periplasm)
   ATP [cytosol] + H2O [cytosol] + Phosphatidylethanolamine (didodecanoyl, n-C12:0) [cytosol] => ADP [cytosol] + H+ [cytosol] + Phosphatidylethanolamine (didodecanoyl, n-C12:0) [periplasm] + Phosphate [cytosol]
   Genes: k141_29_6

223. Phosphatidylethanolamine transport via ABC system (n-C14:0, periplasm)
   ATP [cytosol] + H2O [cytosol] + Phosphatidylethanolamine (ditetradecanoyl, n-C14:0) [cytosol] => ADP [cytosol] + H+ [cytosol] + Phosphatidylethanolamine (ditetradecanoyl, n-C14:0) [periplasm] + Phosphate [cytosol]
   Genes: k141_29_6

224. Phosphatidylethanolamine transport via ABC system (n-C14:1, periplasm)
   ATP [cytosol] + H2O [cytosol] + Phosphatidylethanolamine (ditetradec-7-enoyl, n-C14:1) [cytosol] => ADP [cytosol] + H+ [cytosol] + Phosphatidylethanolamine (ditetradec-7-enoyl, n-C14:1) [periplasm] + Phosphate [cytosol]
   Genes: k141_29_6

225. Phosphatidylethanolamine transport via ABC system (n-C16:0, periplasm)
   ATP [cytosol] + H2O [cytosol] + Phosphatidylethanolamine (dihexadecanoyl, n-C16:0) [cytosol] => ADP [cytosol] + H+ [cytosol] + Phosphatidylethanolamine (dihexadecanoyl, n-C16:0) [periplasm] + Phosphate [cytosol]
   Genes: k141_29_6

226. Phosphatidylethanolamine transport via ABC system (n-C16:1, periplasm)
   ATP [cytosol] + H2O [cytosol] + Phosphatidylethanolamine (dihexadec-9enoyl, n-C16:1) [cytosol] => ADP [cytosol] + H+ [cytosol] + Phosphatidylethanolamine (dihexadec-9enoyl, n-C16:1) [periplasm] + Phosphate [cytosol]
   Genes: k141_29_6

227. Phosphatidylethanolamine transport via ABC system (n-C18:0, periplasm)
   ATP [cytosol] + H2O [cytosol] + Phosphatidylethanolamine (dioctadecanoyl, n-C18:0) [cytosol] => ADP [cytosol] + H+ [cytosol] + Phosphatidylethanolamine (dioctadecanoyl, n-C18:0) [periplasm] + Phosphate [cytosol]
   Genes: k141_29_6

228. Phosphatidylethanolamine transport via ABC system (n-C18:1, periplasm)
   ATP [cytosol] + H2O [cytosol] + Phosphatidylethanolamine (dioctadec-11-enoyl, n-C18:1) [cytosol] => ADP [cytosol] + H+ [cytosol] + Phosphatidylethanolamine (dioctadec-11-enoyl, n-C18:1) [periplasm] + Phosphate [cytosol]
   Genes: k141_29_6

229. Phosphoenolpyruvate phosphate antiporter periplasm
   Phosphoenolpyruvate [periplasm] + Phosphate [cytosol] => Phosphoenolpyruvate [cytosol] + Phosphate [periplasm]
   Genes: k141_118_35

230. N-Acetyl-D-glucosamine transport via PEP:Pyr PTS  (periplasm)
   N-Acetyl-D-glucosamine [periplasm] + Phosphoenolpyruvate [cytosol] => N-Acetyl-D-glucosamine 6-phosphate [cytosol] + Pyruvate [cytosol]
   Genes: (k141_168_88 and k141_47_3) or (k141_10_138 and k141_47_1 and k141_47_3) or (k141_168_88 and k141_47_2 and k141_47_3) or (k141_10_138 and k141_47_1 and k141_47_2 and k141_47_3)

231. N-acetyl-D-mannosamine transport via PTS  (periplasm)
   N-Acetyl-D-mannosamine [periplasm] + Phosphoenolpyruvate [cytosol] => N-Acetyl-D-mannosamine 6-phosphate [cytosol] + Pyruvate [cytosol]
   Genes: (k141_102_143 and k141_102_144 and k141_102_145 and k141_47_3) or (k141_102_143 and k141_102_144 and k141_102_145 and k141_47_2 and k141_47_3)

232. N-acetylmuramate transport via PEP:Pyr PTS (periplasm)
   N-Acetylmuramate [periplasm] + Phosphoenolpyruvate [cytosol] => N-acetylmuramate 6-phosphate [cytosol] + Pyruvate [cytosol]
   Genes: (k141_47_1 and k141_47_2 and k141_47_3) or (k141_38_12 and k141_47_1 and k141_47_2 and k141_47_3)

233. Arbutin transport via PEP:Pyr PTS (periplasm)
   Arbutin [periplasm] + Phosphoenolpyruvate [cytosol] => Arbutin 6-phosphate [cytosol] + Pyruvate [cytosol]
   Genes: (k141_217_7 and k141_47_2 and k141_47_3) or (k141_47_2 and k141_47_3 and k141_48_81) or (k141_47_2 and k141_47_3 and k141_48_82)

234. L-ascorbate transport via PEP:Pyr PTS (periplasm)
   L-Ascorbate [periplasm] + Phosphoenolpyruvate [cytosol] => L-ascorbate-6-phosphate [cytosol] + Pyruvate [cytosol]
   Genes: (k141_199_59 and k141_199_60 and k141_47_2 and k141_47_3) or (k141_199_58 and k141_199_59 and k141_199_60 and k141_47_2 and k141_47_3)

235. Cellobiose transport via PEPPyr PTS
   Cellobiose [extracellular space] + Phosphoenolpyruvate [cytosol] => 6-Phospho-beta-D-glucosyl-(1,4)-D-glucose [cytosol] + Pyruvate [cytosol]
   Genes: k141_47_2 or (k141_104_66 and k141_47_2) or (k141_104_65 and k141_104_67 and k141_47_2) or (k141_104_66 and k141_104_67 and k141_47_2) or (k141_47_2 and k141_47_3 and k141_48_81) or (k141_104_65 and k141_104_66 and k141_104_67 and k141_47_2) or (k141_104_65 and k141_104_66 and k141_104_67 and k141_47_2 and k141_47_3)

236. Chitobiose transport via PEP:Pyr PTS (periplasm)
   N,N'-diacetylchitobiose [periplasm] + Phosphoenolpyruvate [cytosol] => Diacetylchitobiose-6-phosphate [cytosol] + Pyruvate [cytosol]
   Genes: k141_47_2 or (k141_104_65 and k141_104_66 and k141_104_67 and k141_47_2 and k141_47_3)

237. Fructose transport via PEP:Pyr PTS (f6p generating) (periplasm)
   D-Fructose [periplasm] + Phosphoenolpyruvate [cytosol] => D-Fructose 6-phosphate [cytosol] + Pyruvate [cytosol]
   Genes: (k141_102_143 and k141_102_144 and k141_102_145 and k141_47_3) or (k141_102_143 and k141_102_144 and k141_102_145 and k141_47_2 and k141_47_3)

238. D-fructose transport via PEP:Pyr PTS (periplasm)
   D-Fructose [periplasm] + Phosphoenolpyruvate [cytosol] => D-Fructose 1-phosphate [cytosol] + Pyruvate [cytosol]
   Genes: (k141_118_107 and k141_47_2) or (k141_118_105 and k141_118_107 and k141_47_3) or (k141_118_105 and k141_118_107 and k141_47_2 and k141_47_3)

239. Galactitol transport via PEP:Pyr PTS (periplasm)
   Galactitol [periplasm] + Phosphoenolpyruvate [cytosol] => Galactitol 1-phosphate [cytosol] + Pyruvate [cytosol]
   Genes: (k141_218_36 and k141_218_37 and k141_47_2 and k141_47_3) or (k141_218_36 and k141_218_37 and k141_218_38 and k141_47_2 and k141_47_3)

240. D-glucosamine transport via PEP:Pyr PTS (periplasm)
   D-Glucosamine [periplasm] + Phosphoenolpyruvate [cytosol] => D-Glucosamine 6-phosphate [cytosol] + Pyruvate [cytosol]
   Genes: (k141_102_143 and k141_102_144 and k141_102_145 and k141_47_3) or (k141_102_143 and k141_102_144 and k141_102_145 and k141_47_2 and k141_47_3)

241. D-glucose transport via PEP:Pyr PTS (periplasm)
   D-Glucose [periplasm] + Phosphoenolpyruvate [cytosol] => D-Glucose 6-phosphate [cytosol] + Pyruvate [cytosol]
   Genes: (k141_47_1 and k141_47_3) or (k141_10_138 and k141_47_1 and k141_47_3) or (k141_47_1 and k141_47_2 and k141_47_3) or (k141_102_143 and k141_102_144 and k141_102_145 and k141_47_3) or (k141_10_138 and k141_47_1 and k141_47_2 and k141_47_3) or (k141_47_1 and k141_47_2 and k141_47_3 and k141_61_46) or (k141_102_143 and k141_102_144 and k141_102_145 and k141_47_2 and k141_47_3)

242. Maltose transport via PEP:Pyr PTS (periplasm)
   Maltose [periplasm] + Phosphoenolpyruvate [cytosol] => Maltose 6'-phosphate [cytosol] + Pyruvate [cytosol]
   Genes: (k141_47_1 and k141_47_3) or (k141_47_1 and k141_47_2 and k141_47_3) or (k141_47_1 and k141_47_2 and k141_47_3 and k141_61_46)

243. 2-O-alpha-mannosyl-D-glycerate transport via PEP:Pyr PTS (periplasm)
   2(alpha-D-Mannosyl)-D-glycerate [periplasm] + Phosphoenolpyruvate [cytosol] => 2(alpha-D-Mannosyl-6-phosphate)-D-glycerate [cytosol] + Pyruvate [cytosol]
   Genes: k141_47_2 and k141_47_3 and k141_73_29

244. D-mannose transport via PEP:Pyr PTS (periplasm)
   D-Mannose [periplasm] + Phosphoenolpyruvate [cytosol] => D-Mannose 6-phosphate [cytosol] + Pyruvate [cytosol]
   Genes: (k141_102_143 and k141_102_144 and k141_102_145 and k141_47_3) or (k141_102_143 and k141_102_144 and k141_102_145 and k141_47_2 and k141_47_3)

245. Mannitol transport via PEP:Pyr PTS (periplasm)
   D-Mannitol [periplasm] + Phosphoenolpyruvate [cytosol] => D-Mannitol 1-phosphate [cytosol] + Pyruvate [cytosol]
   Genes: (k141_190_5 and k141_47_3) or (k141_190_5 and k141_47_2 and k141_47_3) or (k141_153_75 and k141_153_76 and k141_47_2 and k141_47_3) or (k141_47_2 and k141_47_3 and k141_48_68 and k141_48_69 and k141_48_70)

246. D-sorbitol transport via PEP:Pyr PTS (periplasm)
   Phosphoenolpyruvate [cytosol] + D-Sorbitol [periplasm] => Pyruvate [cytosol] + D-Sorbitol 6-phosphate [cytosol]
   Genes: k141_47_2 and k141_47_3 and k141_48_68 and k141_48_69 and k141_48_70

247. Sucrose transport via PEP:Pyr  (periplasm)
   Phosphoenolpyruvate [cytosol] + Sucrose [periplasm] => Pyruvate [cytosol] + Sucrose 6-phosphate [cytosol]
   Genes: k141_199_107 or (k141_47_1 and k141_47_2 and k141_47_3) or (k141_38_12 and k141_47_1 and k141_47_2 and k141_47_3)

248. D Tagatose transport via PEPPyr PTS periplasm
   Phosphoenolpyruvate [cytosol] + D-Tagatose [periplasm] => Pyruvate [cytosol] + D-Tagatose-1-phosphate [cytosol]
   Genes: k141_118_105 and k141_118_107 and k141_47_2

249. Trehalose transport via PEP:Pyr PTS (periplasm), EC 2.7.1.69
   Phosphoenolpyruvate [cytosol] + Trehalose [periplasm] => Pyruvate [cytosol] + Alpha,alpha'-Trehalose 6-phosphate [cytosol]
   Genes: k141_190_89 or (k141_199_107 and k141_47_1 and k141_47_3) or (k141_47_1 and k141_47_2 and k141_47_3) or (k141_199_107 and k141_47_1 and k141_47_2 and k141_47_3)

250. Phosphatidylglycerol transport via ABC system (n-C12:0, periplasm)
   ATP [cytosol] + H2O [cytosol] + Phosphatidylglycerol (didodecanoyl, n-C12:0) [cytosol] => ADP [cytosol] + H+ [cytosol] + Phosphatidylglycerol (didodecanoyl, n-C12:0) [periplasm] + Phosphate [cytosol]
   Genes: k141_29_6

251. Phosphatidylglycerol transport via ABC system (n-C14:0, periplasm)
   ATP [cytosol] + H2O [cytosol] + Phosphatidylglycerol (ditetradecanoyl, n-C14:0) [cytosol] => ADP [cytosol] + H+ [cytosol] + Phosphatidylglycerol (ditetradecanoyl, n-C14:0) [periplasm] + Phosphate [cytosol]
   Genes: k141_29_6

252. Phosphatidylglycerol transport via ABC system (n-C14:1, periplasm)
   ATP [cytosol] + H2O [cytosol] + Phosphatidylglycerol (ditetradec-7-enoyl, n-C14:1) [cytosol] => ADP [cytosol] + H+ [cytosol] + Phosphatidylglycerol (ditetradec-7-enoyl, n-C14:1) [periplasm] + Phosphate [cytosol]
   Genes: k141_29_6

253. Phosphatidylglycerol transport via ABC system (n-C16:0, periplasm)
   ATP [cytosol] + H2O [cytosol] + Phosphatidylglycerol (dihexadecanoyl, n-C16:0) [cytosol] => ADP [cytosol] + H+ [cytosol] + Phosphatidylglycerol (dihexadecanoyl, n-C16:0) [periplasm] + Phosphate [cytosol]
   Genes: k141_29_6

254. Phosphatidylglycerol transport via ABC system (n-C16:1, periplasm)
   ATP [cytosol] + H2O [cytosol] + Phosphatidylglycerol (dihexadec-9-enoyl, n-C16:1) [cytosol] => ADP [cytosol] + H+ [cytosol] + Phosphatidylglycerol (dihexadec-9-enoyl, n-C16:1) [periplasm] + Phosphate [cytosol]
   Genes: k141_29_6

255. Phosphatidylglycerol transport via ABC system (n-C18:0, periplasm)
   ATP [cytosol] + H2O [cytosol] + Phosphatidylglycerol (dioctadecanoyl, n-C18:0) [cytosol] => ADP [cytosol] + H+ [cytosol] + Phosphatidylglycerol (dioctadecanoyl, n-C18:0) [periplasm] + Phosphate [cytosol]
   Genes: k141_29_6

256. Phosphatidylglycerol transport via ABC system (n-C18:1, periplasm)
   ATP [cytosol] + H2O [cytosol] + Phosphatidylglycerol (dioctadec-11-enoyl, n-C18:1) [cytosol] => ADP [cytosol] + H+ [cytosol] + Phosphatidylglycerol (dioctadec-11-enoyl, n-C18:1) [periplasm] + Phosphate [cytosol]
   Genes: k141_29_6

257. Phosphatidylglycerophosphate transport via ABC system (n-C12:0, periplasm)
   ATP [cytosol] + H2O [cytosol] + Phosphatidylglycerophosphate (didodecanoyl, n-C12:0) [cytosol] => ADP [cytosol] + H+ [cytosol] + Phosphatidylglycerophosphate (didodecanoyl, n-C12:0) [periplasm] + Phosphate [cytosol]
   Genes: k141_29_6

258. Phosphatidylglycerophosphate transport via ABC system (n-C14:0, periplasm)
   ATP [cytosol] + H2O [cytosol] + Phosphatidylglycerophosphate (ditetradecanoyl, n-C14:0) [cytosol] => ADP [cytosol] + H+ [cytosol] + Phosphatidylglycerophosphate (ditetradecanoyl, n-C14:0) [periplasm] + Phosphate [cytosol]
   Genes: k141_29_6

259. Phosphatidylglycerophosphate transport via ABC system (n-C14:1, periplasm)
   ATP [cytosol] + H2O [cytosol] + Phosphatidylglycerophosphate (ditetradec-7-enoyl, n-C14:1) [cytosol] => ADP [cytosol] + H+ [cytosol] + Phosphatidylglycerophosphate (ditetradec-7-enoyl, n-C14:1) [periplasm] + Phosphate [cytosol]
   Genes: k141_29_6

260. Phosphatidylglycerophosphate transport via ABC system (n-C16:0, periplasm)
   ATP [cytosol] + H2O [cytosol] + Phosphatidylglycerophosphate (dihexadecanoyl, n-C16:0) [cytosol] => ADP [cytosol] + H+ [cytosol] + Phosphatidylglycerophosphate (dihexadecanoyl, n-C16:0) [periplasm] + Phosphate [cytosol]
   Genes: k141_29_6

261. Phosphatidylglycerophosphate transport via ABC system (n-C16:1, periplasm)
   ATP [cytosol] + H2O [cytosol] + Phosphatidylglycerophosphate (dihexadec-9-enoyl, n-C16:1) [cytosol] => ADP [cytosol] + H+ [cytosol] + Phosphatidylglycerophosphate (dihexadec-9-enoyl, n-C16:1) [periplasm] + Phosphate [cytosol]
   Genes: k141_29_6

262. Phosphatidylglycerophosphate transport via ABC system (n-C18:0, periplasm)
   ATP [cytosol] + H2O [cytosol] + Phosphatidylglycerophosphate (dioctadecanoyl, n-C18:0) [cytosol] => ADP [cytosol] + H+ [cytosol] + Phosphatidylglycerophosphate (dioctadecanoyl, n-C18:0) [periplasm] + Phosphate [cytosol]
   Genes: k141_29_6

263. Phosphatidylglycerophosphate transport via ABC system (n-C18:1, periplasm)
   ATP [cytosol] + H2O [cytosol] + Phosphatidylglycerophosphate (dioctadec-11-enoyl, n-C18:1) [cytosol] => ADP [cytosol] + H+ [cytosol] + Phosphatidylglycerophosphate (dioctadec-11-enoyl, n-C18:1) [periplasm] + Phosphate [cytosol]
   Genes: k141_29_6

264. Phosphate transport in via three Na+ symporter (periplasm)
   3 Sodium [periplasm] + Phosphate [periplasm] => 3 Sodium [cytosol] + Phosphate [cytosol]
   Genes: k141_203_10

265. Pantothenate sodium symporter (periplasm)
   Sodium [periplasm] + (R)-Pantothenate [periplasm] => Sodium [cytosol] + (R)-Pantothenate [cytosol]
   Genes: k141_72_9

266. Propanal transport via channel (periplasm)
   Propanal [cytosol] <=> Propanal [periplasm]

267. H+/Propionate symporter (periplasm)
   H+ [periplasm] + Propionate (n-C3:0) [periplasm] => H+ [cytosol] + Propionate (n-C3:0) [cytosol]
   Genes: k141_203_61